Purine metabolism in Lactiplantibacillus plantarum
Subsystem of Lactobacillus plantarum strain TISTR875 (Tjmoutinho/Lactobacillus), a genome-scale metabolic model of Lactiplantibacillus plantarum. It holds 46 reactions and 39 genes.
The model file names no subsystems; reactions are grouped by the subsystem or pathway that their identifiers have in BiGG, VMH, KEGG or MetaCyc, so a group may be only a fragment of its pathway.

1. ATP phosphohydrolase (protein-secreting) (rxn00062_c), EC 3.6.1.15, 3.6.1.3, 3.6.1.5
   H2O + ATP => ADP + Phosphate + H+  (cytosol)
   Genes: 1590_._348_._peg_._2347 or 1590_._348_._peg_._258

2. ATP:adenylylsulfate 3'-phosphotransferase (rxn00361_c), EC 2.7.1.25
   ATP + APS <=> ADP + 3-phosphoadenylylsulfate + H+  (cytosol)
   Genes: 1590_._348_._peg_._487

3. guanosine-3',5'-bis(diphosphate) 3'-diphosphohydrolase (rxn00242_c), EC 3.1.7.2
   H2O + Guanosine 3',5'-bis(diphosphate) => PPi + GDP  (cytosol)
   Genes: 1590_._348_._peg_._1743

4. ATP:AMP phosphotransferase (rxn00097_c), EC 2.7.4.3
   ATP + AMP + H+ <=> 2 ADP  (cytosol)
   Genes: 1590_._348_._peg_._382

5. 2'-Deoxyguanosine 5'-triphosphate:oxydized-thioredoxin 2'-oxidoreductase (rxn05234_c), EC 1.17.4.2
   GTP + trdrd => H2O + dGTP + trdox  (cytosol)
   Genes: 1590_._348_._peg_._3026

6. ATP:dGDP phosphotransferase (rxn01353_c), EC 2.7.4.6
   ATP + dGDP <=> ADP + dGTP  (cytosol)
   Genes: 1590_._348_._peg_._2195

7. ATP:deoxyguanosine 5'-phosphotransferase (rxn01444_c), EC 2.7.1.113
   ATP + Deoxyguanosine <=> ADP + H+ + dGMP  (cytosol)
   Genes: ((1590_._348_._peg_._2901 or 1590_._348_._peg_._347) and (1590_._348_._peg_._2901 or 1590_._348_._peg_._347)) or (1590_._348_._peg_._2901 or 1590_._348_._peg_._347)

8. ATP:(d)GMP phosphotransferase (rxn01509_c), EC 2.7.4.12, 2.7.4.8
   ATP + H+ + dGMP <=> ADP + dGDP  (cytosol)
   Genes: 1590_._348_._peg_._661 or 1590_._348_._peg_._661

9. Adenosine ribohydrolase (rxn00927_c), EC 3.2.2.1, 3.2.2.7, 3.2.2.8
   H2O + Adenosine <=> D-Ribose + Adenine  (cytosol)
   Genes: 1590_._348_._peg_._1807

10. Xanthosine ribohydrolase (rxn01545_c), EC 3.2.2.1, 3.2.2.8
   H2O + Xanthosine <=> D-Ribose + XAN  (cytosol)
   Genes: 1590_._348_._peg_._1807

11. Inosine ribohydrolase (rxn01299_c), EC 3.2.2.1, 3.2.2.2, 3.2.2.8
   H2O + Inosine <=> D-Ribose + HYXN  (cytosol)
   Genes: 1590_._348_._peg_._1807

12. Guanosine ribohydrolase (rxn01226_c), EC 3.2.2.1, 3.2.2.8
   H2O + Guanosine <=> D-Ribose + Guanine  (cytosol)
   Genes: 1590_._348_._peg_._1807

13. GMP:diphosphate 5-phospho-alpha-D-ribosyltransferase (rxn00915_c), EC 2.4.2.22, 2.4.2.7, 2.4.2.8
   PRPP + Guanine => PPi + H+ + GMP  (cytosol)
   Genes: 1590_._348_._peg_._2440

14. inosine-5'-phosphate:NADP+ oxidoreductase (aminating) (rxn00837_c), EC 1.6.6.8, 1.7.1.7
   NADPH + 2 H+ + GMP => NADP + NH3 + IMP  (cytosol)
   Genes: 1590_._348_._peg_._1566

15. IMP:L-aspartate ligase (GDP-forming) (rxn00838_c), EC 6.3.4.4
   GTP + L-Aspartate + IMP => Phosphate + GDP + 2 H+ + Adenylosuccinate  (cytosol)
   Genes: 1590_._348_._peg_._1565

16. N6-(1,2-dicarboxyethyl)AMP AMP-lyase (fumarate-forming) (rxn00800_c), EC 4.3.2.2
   Adenylosuccinate <=> AMP + Fumarate  (cytosol)
   Genes: 1590_._348_._peg_._1564 or 1590_._348_._peg_._1564

17. 1-(5'-Phosphoribosyl)-5-amino-4-(N-succinocarboxamide)-imidazole AMP-lyase (rxn03136_c), EC 4.3.2.2
   SAICAR <=> H+ + Fumarate + AICAR  (cytosol)
   Genes: 1590_._348_._peg_._1564 or 1590_._348_._peg_._1564

18. 10-Formyltetrahydrofolate:5'-phosphoribosyl-5-amino-4-imidazolecarboxamide formyltransferase (rxn03137_c), EC 2.1.2.3
   10-Formyltetrahydrofolate + AICAR <=> Tetrahydrofolate + FAICAR  (cytosol)
   Genes: 1590_._348_._peg_._1900 and 1590_._348_._peg_._1900

19. 10-Formyltetrahydrofolate:5'-phosphoribosylglycinamide formyltransferase (rxn03004_c), EC 2.1.2.2
   10-Formyltetrahydrofolate + GAR <=> H+ + Tetrahydrofolate + N-Formyl-GAR  (cytosol)
   Genes: 1590_._348_._peg_._1901 or 1590_._348_._peg_._1901

20. 5'-Phosphoribosylformylglycinamide:L-glutamine amido-ligase (ADP-forming) (rxn03084_c), EC 6.3.5.3
   H2O + ATP + L-Glutamine + N-Formyl-GAR => ADP + Phosphate + L-Glutamate + H+ + 5'-Phosphoribosylformylglycinamidine  (cytosol)
   Genes: 1590_._348_._peg_._1904 and 1590_._348_._peg_._1905 and 1590_._348_._peg_._1906

21. 2-(Formamido)-N1-(5-phosphoribosyl)acetamidine cyclo-ligase (ADP-forming) (rxn02937_c), EC 6.3.3.1
   ATP + 5'-Phosphoribosylformylglycinamidine <=> ADP + Phosphate + H+ + AIR  (cytosol)
   Genes: 1590_._348_._peg_._1902 or 1590_._348_._peg_._1902

22. IMP 1,2-hydrolase (decyclizing) (rxn00832_c), EC 2.1.2.3, 3.5.4.10
   H2O + IMP <=> FAICAR  (cytosol)
   Genes: 1590_._348_._peg_._1900 and 1590_._348_._peg_._1900

23. IMP:NAD+ oxidoreductase (rxn00834_c), EC 1.1.1.205
   H2O + NAD + IMP <=> NADH + H+ + XMP  (cytosol)
   Genes: 1590_._348_._peg_._1500

24. ATP:GMP phosphotransferase (rxn00239_c), EC 2.7.4.8
   ATP + H+ + GMP <=> ADP + GDP  (cytosol)
   Genes: 1590_._348_._peg_._661 or 1590_._348_._peg_._661

25. IMP:diphosphate phospho-D-ribosyltransferase (rxn00836_c), EC 2.4.2.8
   PRPP + HYXN => PPi + H+ + IMP  (cytosol)
   Genes: 1590_._348_._peg_._2440

26. XMP:pyrophosphate phosphoribosyltransferase (rxn01544_c), EC 2.4.2.22, 2.4.2.8
   PRPP + XAN => PPi + H+ + XMP  (cytosol)
   Genes: 1590_._348_._peg_._2440 or 1590_._348_._peg_._454

27. Adenine aminohydrolase (rxn00926_c), EC 3.5.4.2
   H2O + H+ + Adenine => NH3 + HYXN  (cytosol)
   Genes: 1590_._348_._peg_._3104

28. AMP:diphosphate phospho-D-ribosyltransferase (rxn00139_c), EC 2.4.2.7, 2.4.2.8
   PRPP + Adenine => PPi + AMP + H+  (cytosol)
   Genes: 1590_._348_._peg_._2635 or 1590_._348_._peg_._3072

29. 5-phosphoribosylamine:diphosphate phospho-alpha-D-ribosyltransferase (glutamate-amidating) (rxn00790_c), EC 2.4.2.14
   H2O + L-Glutamine + PRPP => PPi + L-Glutamate + H+ + 5-Phosphoribosylamine  (cytosol)
   Genes: 1590_._348_._peg_._1903 or 1590_._348_._peg_._697

30. 5-Phospho-D-ribosylamine:glycine ligase (ADP-forming) (rxn02895_c), EC 6.3.4.13
   ATP + Glycine + 5-Phosphoribosylamine => ADP + Phosphate + H+ + GAR  (cytosol)
   Genes: 1590_._348_._peg_._1899

31. ATP:GDP phosphotransferase (rxn00237_c), EC 2.7.4.6
   ATP + GDP <=> ADP + GTP  (cytosol)
   Genes: 1590_._348_._peg_._2195

32. 1-(5-Phosphoribosyl)-5-amino-4-carboxyimidazole:L-aspartate ligase (ADP-forming) (rxn03147_c), EC 6.3.2.6
   ATP + L-Aspartate + 5'-Phosphoribosyl-4-carboxy-5-aminoimidazole => ADP + Phosphate + H+ + SAICAR  (cytosol)
   Genes: 1590_._348_._peg_._1907 or 1590_._348_._peg_._1902

33. ATP:IDP phosphotransferase (rxn00515_c), EC 2.7.4.6
   ATP + IDP <=> ADP + ITP  (cytosol)
   Genes: 1590_._348_._peg_._2195

34. ADPribose ribophosphohydrolase (rxn00775_c), EC 3.6.1.-, 3.6.1.13, 3.6.1.21
   H2O + ADPribose => AMP + 2 H+ + ribose-5-phosphate  (cytosol)
   Genes: 1590_._348_._peg_._2794

35. ATP:deoxyadenosine 5'-phosphotransferase (rxn01508_c), EC 2.7.1.76
   ATP + Deoxyadenosine <=> ADP + H+ + dAMP  (cytosol)
   Genes: (1590_._348_._peg_._2901 or 1590_._348_._peg_._347) and (1590_._348_._peg_._2901 or 1590_._348_._peg_._347)

36. ATP:dAMP phosphotransferase (rxn01127_c), EC 2.7.4.11, 2.7.4.3
   ATP + H+ + dAMP <=> ADP + dADP  (cytosol)
   Genes: 1590_._348_._peg_._382

37. ATP:dADP phosphotransferase (rxn00839_c), EC 2.7.4.6
   ATP + dADP <=> ADP + dATP  (cytosol)
   Genes: 1590_._348_._peg_._2195

38. 2'-Deoxyadenosine 5'-diphosphate:oxidized-thioredoxin 2'-oxidoreductase (rxn05231_c), EC 1.17.4.1
   ADP + trdrd => H2O + dADP + trdox  (cytosol)
   Genes: 1590_._348_._peg_._1863 and 1590_._348_._peg_._64 and 1590_._348_._peg_._65

39. ATP:GTP 3'-diphosphotransferase (rxn00303_c), EC 2.7.6.5
   ATP + GTP <=> AMP + 2 H+ + Guanosine 5'-triphosphate,3'-diphosphate  (cytosol)
   Genes: 1590_._348_._peg_._1743 or (1590_._348_._peg_._2231 or 1590_._348_._peg_._2826)

40. 2',3'-Cyclic AMP 3'-nucleotidohydrolase (rxn02521_c), EC 3.1.4.16
   H2O + 2',3'-Cyclic AMP => H+ + 3'-AMP  (cytosol)
   Genes: 1590_._348_._peg_._1188

41. 2',3'-Cyclic GMP 3'-nucleotidohydrolase (rxn03483_c), EC 3.1.4.16
   H2O + 2',3'-Cyclic GMP => H+ + Gp  (cytosol)
   Genes: 1590_._348_._peg_._1188

42. ATP:adenosine 5'-phosphotransferase (rxn00134_c), EC 2.7.1.20, 2.7.1.74
   ATP + Adenosine <=> ADP + AMP + H+  (cytosol)
   Genes: 1590_._348_._peg_._571

43. 2'-Deoxyguanosine 5'-diphosphate:oxidized-thioredoxin 2'-oxidoreductase (rxn05233_c), EC 1.17.4.1
   GDP + trdrd => H2O + dGDP + trdox  (cytosol)
   Genes: 1590_._348_._peg_._1863 and 1590_._348_._peg_._64 and 1590_._348_._peg_._65

44. 5-Hydroxyisourate amidohydrolase (rxn04453_c), EC 3.5.2.17
   H2O + 5-Hydroxyisourate => H+ + 5-Hydroxy-2-oxo-4-ureido-2,5-dihydro-1H-imidazole-5-carboxylate  (cytosol)
   Genes: 1590_._348_._peg_._1887

45. rxn04457 (rxn04457_c)
   5-Hydroxy-2-oxo-4-ureido-2,5-dihydro-1H-imidazole-5-carboxylate => CO2 + (R)-Allantoin  (cytosol)

46. 2'-Deoxyadenosine 5'-triphosphate:oxydized-thioredoxin 2'-oxidoreductase (rxn05232_c), EC 1.17.4.2
   ATP + trdrd => H2O + dATP + trdox  (cytosol)
   Genes: 1590_._348_._peg_._3026